KBase model GCF_000092825.1: Lysine biosynthesis
Organism: Segniliparus rotundus DSM 44985
8 reactions and 8 genes.
The model file names no subsystems; reactions are grouped by the subsystem or pathway that their identifiers have in BiGG, VMH, KEGG or MetaCyc, so a group may be only a fragment of its pathway.

1. rxn03012, EC 3.5.99.-
   L-2-Amino-6-oxopimelate -> H2O + H+ + tetrahydrodipicolinate  (cytosol)
   KEGG R04336

2. Succinyl-CoA:2,3,4,5-tetrahydropyridine-2,6-dicarboxylate N-succinyltransferase, EC 2.3.1.117
   CoA + N-Succinyl-L-2-amino-6-oxopimelate -> H2O + Succinyl-CoA + tetrahydrodipicolinate  (cytosol)
   Genes: SROT_RS07945
   KEGG R04365

3. N-Succinyl-LL-2,6-diaminoheptanedioate amidohydrolase, EC 3.5.1.18
   H2O + N-Succinyl-L-2,6-diaminopimelate <-> Succinate + LL-2,6-Diaminopimelate  (cytosol)
   Genes: SROT_RS07950
   KEGG R02734

4. LL-2,6-Diaminoheptanedioate 2-epimerase, EC 5.1.1.7
   LL-2,6-Diaminopimelate <-> meso-2,6-Diaminopimelate  (cytosol)
   Genes: SROT_RS04765
   KEGG R02735

5. UDP-N-acetylmuramoyl-L-alanyl-D-glutamate:(L)-meso-2,6-diaminoheptanedioate gamma-ligase (ADP-forming), EC 6.3.2.13
   ATP + meso-2,6-Diaminopimelate + UDP-N-acetylmuramoyl-L-alanyl-D-glutamate -> ADP + Phosphate + H+ + UDP-N-acetylmuramoyl-L-alanyl-D-gamma-glutamyl-meso-2-6-diaminopimelate  (cytosol)
   Genes: SROT_RS12940
   KEGG R02788

6. UDP-N-acetylmuramoyl-L-alanyl-D-glutamyl-meso-2,6-diaminoheptanedioate:D-alanyl-D-alanine ligase(ADP-forming), EC 6.3.2.10, 6.3.2.15
   ATP + Ala-Ala + UDP-N-acetylmuramoyl-L-alanyl-D-gamma-glutamyl-meso-2-6-diaminopimelate -> ADP + Phosphate + H+ + UDP-N-acetylmuramoyl-L-alanyl-D-glutamyl-6-carboxy-L-lysyl-D-alanyl- D-alanine  (cytosol)
   KEGG R04617

7. meso-2,6-diaminoheptanedioate carboxy-lyase (L-lysine-forming), EC 4.1.1.20
   H+ + meso-2,6-Diaminopimelate -> CO2 + L-Lysine  (cytosol)
   Genes: SROT_RS03925 and SROT_RS06280 and SROT_RS12215 and SROT_RS03435
   KEGG R00451

8. 2,3,4,5-Tetrahydrodipicolinate:NADP+ oxidoreductase, EC 1.3.1.26
   NADPH + H+ + Dihydrodipicolinate -> NADP + tetrahydrodipicolinate  (cytosol)
   KEGG R04199

Genes: SROT_RS04765, SROT_RS12940, SROT_RS03925, SROT_RS06280, SROT_RS12215, SROT_RS03435, SROT_RS07945, SROT_RS07950